# ABC transporters - Rhodopseudomonas palustris DX-1
KEGG pathway rpx02010
Organism: Rhodopseudomonas palustris DX-1 (Prokaryotes > Bacteria > Alphaproteobacteria > Rhodopseudomonas)
Derived from the reference map by orthology, which does not show that the pathway is active here.
Only part of this genome's gene assignments is listed here.
Class: Environmental Information Processing > Membrane transport

Interactions and regulation (reference wiring, genes placed by orthology):
  Key: -> activation, -| inhibition, => induced expression, =| repressed expression, --- binding, -+- dissociation, ..> indirect effect, -/- lost interaction, ... state change.
  Sulfate/Thiosulfate is linked to the complex of Rpdx1_0797 [cysA] + Rpdx1_0799 [cysU]/Rpdx1_4434 [cysU] (relation type not given)
  Orthophosphate is linked to Rpdx1_4966 [pstB] (relation type not given)
  Nitrate/Nitrite/Cyanate is linked to Rpdx1_3413 [nrtC] (relation type not given)
  Orthophosphoric monoester is linked to Rpdx1_0752 [phnC] (relation type not given)
  Lipopolysaccharide is linked to Rpdx1_4311 [wzt] (relation type not given)
  Alkanesulfonate is linked to the complex of Rpdx1_2454 [ssuB]/Rpdx1_3471 [ssuB] + Rpdx1_3468 [ssuA] (relation type not given)
  Fe3+ is linked to Rpdx1_4356 [afuB] (relation type not given)
  Molybdate is linked to the complex of Rpdx1_3094 [modC]/Rpdx1_4890 [modC] + Rpdx1_3092 [modB] + Rpdx1_4892 [modA] (relation type not given)
  L-Amino acid is linked to the complex of Rpdx1_2905 [aapP] + Rpdx1_2907 [aapQ] + Rpdx1_4985 [aapJ] (relation type not given)
  Lipoprotein is linked to Rpdx1_3870 [lolC_E_F] (relation type not given)
  Putrescine is linked to the complex of Rpdx1_4370 [potI] + Rpdx1_4372 [potG] (relation type not given)
  Lipopolysaccharide is linked to Rpdx1_0051 [lptB] (relation type not given)
  Heme is linked to Rpdx1_0435 [ccmA] (relation type not given)
  Maltose/Maltodextrin is linked to Rpdx1_1903 [msmX] (relation type not given)
  Betaine/Choline/L-Proline is linked to Rpdx1_3472 [opuA] (relation type not given)
  Galactose oligosaccharide/Cyclomaltodextrin/Maltodextrin is linked to Rpdx1_1903 [msmX] (relation type not given)
  L-Valine/L-Leucine/L-Isoleucine is linked to the complex of Rpdx1_3741 [livF]/Rpdx1_3779 [livF] + Rpdx1_1630 [livG]/Rpdx1_2144 [livG]/Rpdx1_4120 [livG] + Rpdx1_4279 [livH] + Rpdx1_0139 [livK] group (Rpdx1_0139 [livK], Rpdx1_0661 [livK], Rpdx1_3743 [livK], Rpdx1_4614 [livK]) (relation type not given)
  Melibiose/Raffinose/Isomaltotriose is linked to Rpdx1_1903 [msmX] (relation type not given)
  Mannitol/D-Sorbitol is linked to Rpdx1_1903 [msmX] (relation type not given)
  D-Methionine is linked to the complex of Rpdx1_4085 [metN] + Rpdx1_4079 [metQ] (relation type not given)
  Urea is linked to the complex of Rpdx1_1155 [urtE] + Rpdx1_1684 [urtD] + Rpdx1_1153 [urtC]/Rpdx1_4196 [urtC] (relation type not given)
  Sucrose/Maltose/alpha,alpha-Trehalose is linked to Rpdx1_1903 [msmX] (relation type not given)
  Cellobiose is linked to Rpdx1_1903 [msmX] (relation type not given)
  alpha-1,5-L-Arabinobiose/alpha-1,5-L-Arabinotriose/alpha-1,5-L-Arabinotetraose is linked to Rpdx1_1903 [msmX] (relation type not given)
  Chitobiose is linked to Rpdx1_1903 [msmX] (relation type not given)
  D-Glucose/D-Mannose is linked to Rpdx1_1903 [msmX] (relation type not given)
  Adenosine/Inosine/Uridine is linked to Rpdx1_4759 [nupA] (relation type not given)
  Fe2+/Manganese is linked to Rpdx1_4264 [sitC] (relation type not given)
  AI-2/D-Ribose/D-Xylose is linked to Rpdx1_3292 [rbsB] (relation type not given)
  Biotin is linked to Rpdx1_3063 [bioY] (relation type not given)
  Biotin is linked to Rpdx1_3063 [bioY] (relation type not given)
  sn-Glycerol 3-phosphate is linked to the complex of Rpdx1_0057 [ugpC] + Rpdx1_0060 [ugpB] (relation type not given)
  Glycerol is linked to the complex of Rpdx1_4628 [glpS] + Rpdx1_4627 [glpT] (relation type not given)

Genes:
  Rpdx1_1630: ABC transporter related protein [K01995]
  Rpdx1_2144: ABC transporter related protein [K01995]
  Rpdx1_4120: ABC transporter related protein [K01995]
  Rpdx1_3741: ABC transporter related protein [K01996]
  Rpdx1_3779: ABC transporter related protein [K01996]
  Rpdx1_4279: inner-membrane translocator [K01997]
  Rpdx1_0139: Extracellular ligand-binding receptor [K01999]
  Rpdx1_0661: Extracellular ligand-binding receptor [K01999]
  Rpdx1_3743: Extracellular ligand-binding receptor [K01999]
  Rpdx1_4614: Extracellular ligand-binding receptor [K01999]
  Rpdx1_4356: binding-protein-dependent transport systems inner membrane component [K02011]
  Rpdx1_3094: ABC transporter related protein [K02017; EC 7.3.2.5]
  Rpdx1_4890: molybdate ABC transporter, ATPase subunit [K02017; EC 7.3.2.5]
  Rpdx1_3092: molybdate ABC transporter, inner membrane subunit [K02018]
  Rpdx1_4892: molybdenum ABC transporter, periplasmic molybdate-binding protein [K02020]
  Rpdx1_4966: phosphate ABC transporter, ATPase subunit [K02036; EC 7.3.2.1]
  Rpdx1_0752: phosphonate ABC transporter, ATPase subunit [K02041; EC 7.3.2.2]
  Rpdx1_0797: sulfate ABC transporter, ATPase subunit [K02045; EC 7.3.2.3]
  Rpdx1_0799: sulfate ABC transporter, inner membrane subunit CysT [K02046]
  Rpdx1_4434: sulfate ABC transporter, inner membrane subunit CysT [K02046]
  Rpdx1_4085: ABC transporter related protein [K02071]
  Rpdx1_4079: NLPA lipoprotein [K02073]
  Rpdx1_0435: heme exporter protein CcmA [K02193; EC 7.6.2.5]
  Rpdx1_3063: BioY protein [K03523]
  Rpdx1_0060: extracellular solute-binding protein family 1 [K05813]
  Rpdx1_0057: ABC transporter related protein [K05816; EC 7.6.2.10]
  Rpdx1_3472: ABC transporter related protein [K05847; EC 7.6.2.9]
  Rpdx1_0051: ABC transporter related protein [K06861; EC 7.5.2.5]
  Rpdx1_4311: ABC transporter related protein [K09691; EC 7.5.2.14]
  Rpdx1_3870: protein of unknown function DUF214 [K09808]
  Rpdx1_4911: protein of unknown function DUF214 [K09811]
  Rpdx1_4912: cell division ATP-binding protein FtsE [K09812]
  Rpdx1_4985: extracellular solute-binding protein family 3 [K09969]
  Rpdx1_2907: polar amino acid ABC transporter, inner membrane subunit [K09970]
  Rpdx1_2905: ABC transporter related protein [K09972; EC 7.4.2.1]
  Rpdx1_1903: ABC transporter related protein [K10112; EC 7.5.2.-]
  Rpdx1_3292: ABC transporter substrate-binding protein [K10439]
  Rpdx1_4370: binding-protein-dependent transport systems inner membrane component [K11074]
  Rpdx1_4372: spermidine/putrescine ABC transporter ATPase subunit [K11076; EC 7.6.2.16]
  Rpdx1_4251: ABC transporter related protein [K11085; EC 7.5.2.6]
  Rpdx1_4264: ABC-3 protein [K11605]
  Rpdx1_1153: inner-membrane translocator [K11961]
  Rpdx1_4196: urea ABC transporter, permease protein UrtC [K11961]
  Rpdx1_1684: urea ABC transporter, ATP-binding protein UrtD [K11962]
  Rpdx1_1155: ABC transporter related protein [K11963]
  Rpdx1_1659: binding-protein-dependent transport systems inner membrane component [K13894]
  Rpdx1_3468: extracellular solute-binding protein family 3 [K15553]
  Rpdx1_2454: ABC transporter related protein [K15555; EC 7.6.2.14]
  Rpdx1_3471: ABC transporter related protein [K15555; EC 7.6.2.14]
  Rpdx1_3413: ABC transporter related protein [K15578; EC 7.3.2.4]
  Rpdx1_4628: ABC transporter related protein [K17324]
  Rpdx1_4627: ABC transporter related protein [K17325]
  Rpdx1_4759: ABC transporter related protein [K23537]
  Rpdx1_3504: ABC transporter related protein [K24821]
